Exchange and demand reactions in Lactiplantibacillus plantarum
Subsystem of Lactobacillus plantarum strain FlyG10.1.9 (Tjmoutinho/Lactobacillus), a genome-scale metabolic model of Lactiplantibacillus plantarum. It holds 103 reactions.

Boundary reactions, extracellular, both ways: H+; L-methionine R-oxide; Pb; Glycine; L-alanylglycine; ala-L-Thr-L; ala-L-glu-L; Salicin; Cd2+; GLUM; D-Fructose; Glycerol-3-phosphate; H2O; L-Glutamate; Na+; Cu2+; L-Arabinose; D-Mannitol; Cys-Gly; GLCN; NH3; Fe2+; Maltose; Glycerol; Gly-Met; Phosphate; L-Methionine; Choline sulfate; Zn2+; Choline; ala-L-asp-L; Sucrose; Dulcose; Gly-Phe; D-Serine; L-Serine; Xylose; Ferrichrome; D-Methionine; N-Acetyl-D-glucosamine; Butyro-betaine; Gly-Cys; Ursin; XAN; Gly-Gln; Allantoin; Riboflavin; Sorbitol; D-Alanine; Galactose; Cytosine; Mg; L-Malate; D-Mannose; Thiamin; L-Lactate; L-Lysine; BET; Gly-Tyr; fe3; Mn2+; Co2+; ARSENOBETAINE; L-Methionine S-oxide; 2-Oxoglutarate; Hg2+; Ala-Leu; gly-asp-L; D-Glucose; Citrate; Succinate; TRHL; D-Ribose; HYXN; crotonobetaine; gly-pro-L; Gly-Leu; BIOT; O2; gly-glu-L; Ala-Gln; Uracil; L-Glutamine; met-L-ala-L; gly-asn-L; K+; Ala-His; CELB; CO2; Nicotinamide ribonucleotide; Sulfate; PAN; ocdca; Lanosterol; L-Isoleucine; Folate; L-Valine; Ca2+; Heme; Spermidine; Menaquinone 7; Cl-.

Boundary reactions, cytosol, both ways: Biomass.